long-chain fatty acid activation in an organism or community that the file does not name
Subsystem of Rectum.out.p_ctg.gfa.seq.fa.len.circular.fa.121 (ParkinsonLab/ChickenGIT_modeling), a genome-scale metabolic model of an organism or community that the file does not name. It holds 33 reactions.

1. Butanoate:CoA ligase (AMP-forming), EC 6.2.1.3
   ATP + CoA + Butyrate → PPi + H+ + AMP + Butyryl-CoA  (cytosol)

2. Palmitate:CoA ligase (AMP-forming), EC 6.2.1.3
   ATP + CoA + Palmitate → PPi + H+ + AMP + Palmitoyl-CoA  (cytosol)

3. FACOAL140(ISO), EC 6.2.1.3
   ATP + CoA + fa1 → PPi + AMP + fa1coa  (cytosol)

4. FACOAL150(anteiso), EC 6.2.1.3
   ATP + CoA + fa4 → PPi + AMP + fa4coa  (cytosol)

5. FACOAL150(ISO), EC 6.2.1.3
   ATP + CoA + fa3 → PPi + AMP + fa3coa  (cytosol)

6. FACOAL160(ISO), EC 6.2.1.3
   ATP + CoA + fa6 → PPi + AMP + fa6coa  (cytosol)

7. FACOAL170(anteiso), EC 6.2.1.3
   ATP + CoA + fa12 → PPi + AMP + fa12coa  (cytosol)

8. FACOAL170(ISO), EC 6.2.1.3
   ATP + CoA + fa11 → PPi + AMP + fa11coa  (cytosol)

9. acyl-coenzyme A ligase, EC 6.2.1.3
   ATP + CoA + Myristic acid → PPi + H+ + AMP + Myristoyl-CoA  (cytosol)

10. fatty-acid-CoA ligase (decanoate transport via vectoral Co-A coupling), EC 6.2.1.3
   ATP [cytosol] + CoA [cytosol] + H+ [extracellular space] + Decanoate [extracellular space] → PPi [cytosol] + 2 H+ [cytosol] + AMP [cytosol] + Decanoyl-CoA [cytosol]

11. fatty-acid-CoA ligase (dodecanoate transport via vectoral Co-A coupling), EC 6.2.1.3
   ATP [cytosol] + CoA [cytosol] + H+ [extracellular space] + ddca [extracellular space] → PPi [cytosol] + 2 H+ [cytosol] + AMP [cytosol] + Lauroyl-CoA [cytosol]

12. fatty-acid-CoA ligase (tetradecanoate transport via vectoral Co-A coupling), EC 6.2.1.3
   ATP [cytosol] + CoA [cytosol] + H+ [extracellular space] + Myristic acid [extracellular space] → PPi [cytosol] + 2 H+ [cytosol] + AMP [cytosol] + Myristoyl-CoA [cytosol]

13. fatty-acid-CoA ligase (tetradecenoate transport via vectoral Co-A coupling), EC 6.2.1.3
   ATP [cytosol] + CoA [cytosol] + H+ [extracellular space] + tetradecenoate [extracellular space] → PPi [cytosol] + H+ [cytosol] + AMP [cytosol] + Tetradecenoyl-CoA [cytosol]

14. fatty-acid-CoA ligase (hexadecanoate transport via vectoral Co-A coupling), EC 6.2.1.3
   ATP [cytosol] + CoA [cytosol] + H+ [extracellular space] + Palmitate [extracellular space] → PPi [cytosol] + 2 H+ [cytosol] + AMP [cytosol] + Palmitoyl-CoA [cytosol]

15. fatty-acid-CoA ligase (hexadecenoate transport via vectoral Co-A coupling), EC 6.2.1.3
   ATP [cytosol] + CoA [cytosol] + H+ [extracellular space] + hexadecenoate [extracellular space] → PPi [cytosol] + H+ [cytosol] + AMP [cytosol] + Hexadecenoyl-CoA [cytosol]

16. fatty-acid-CoA ligase (octadecanoate transport via vectoral Co-A coupling), EC 6.2.1.3
   ATP [cytosol] + CoA [cytosol] + H+ [extracellular space] + ocdca [extracellular space] → PPi [cytosol] + 2 H+ [cytosol] + AMP [cytosol] + strcoa [cytosol]

17. fatty-acid-CoA ligase (octadecenoate transport via vectoral Co-A coupling), EC 6.2.1.3
   ATP [cytosol] + CoA [cytosol] + H+ [extracellular space] + octadecenoate [extracellular space] → PPi [cytosol] + H+ [cytosol] + AMP [cytosol] + Octadecenoyl-CoA [cytosol]

18. fatty-acid-CoA ligase (hexanoate transport via vectoral Co-A coupling), EC 6.2.1.3
   ATP [cytosol] + CoA [cytosol] + H+ [extracellular space] + Hexanoate [extracellular space] → PPi [cytosol] + 2 H+ [cytosol] + AMP [cytosol] + Hexanoyl-CoA [cytosol]

19. fatty-acid-CoA ligase (octanoate transport via vectoral Co-A coupling), EC 6.2.1.3
   ATP [cytosol] + CoA [cytosol] + H+ [extracellular space] + octanoate [extracellular space] → PPi [cytosol] + 2 H+ [cytosol] + AMP [cytosol] + Octanoyl-CoA [cytosol]

20. octanoyl-CoA ligase, EC 6.2.1.3
   ATP + CoA + octanoate → PPi + H+ + AMP + Octanoyl-CoA  (cytosol)

21. fatty-acid--CoA ligase (octadecynoate), EC 6.2.1.3
   ATP + CoA + octadecynoate → PPi + AMP + Octadecynoyl-CoA  (cytosol)

22. acyl-coenzyme A ligase, EC 6.2.1.3
   ATP + CoA + ocdca → PPi + H+ + AMP + strcoa  (cytosol)

23. acyl-coenzyme A ligase, EC 6.2.1.3
   ATP + CoA + ddca → PPi + H+ + AMP + Lauroyl-CoA  (cytosol)

24. fatty-acid--CoA ligase (decanoate), peroxisomal, EC 6.2.1.3
   ATP + CoA + Decanoate → PPi + H+ + AMP + Decanoyl-CoA  (cytosol)

25. fatty-acid--CoA ligase (Iso-C16:1), EC 6.2.1.3
   ATP + CoA + Fatty acid (Iso-C16:1) ⇌ PPi + H+ + AMP + Iso-C16:1 CoA  (cytosol)

26. fatty-acid--CoA ligase (anteiso-C17:1), EC 6.2.1.3
   ATP + CoA + Fatty acid (Anteiso-C17:1) ⇌ PPi + H+ + AMP + Anteiso-C17:1 CoA  (cytosol)

27. fatty-acid--CoA ligase (Iso-C17:1), EC 6.2.1.3
   ATP + CoA + Fatty acid (Iso-C17:1) ⇌ PPi + H+ + AMP + Iso-C17:1 CoA  (cytosol)

28. fatty-acid--CoA ligase (Iso-C14:0), EC 6.2.1.3
   ATP + CoA + fa1 → PPi + AMP + Iso-C14:0 CoA  (cytosol)

29. fatty-acid--CoA ligase (anteiso-C15:0), EC 6.2.1.3
   ATP + CoA + fa4 → PPi + AMP + Anteiso-C15:0 CoA  (cytosol)

30. fatty-acid--CoA ligase (Iso-C15:0), EC 6.2.1.3
   ATP + CoA + fa3 → PPi + AMP + Iso-C15:0 CoA  (cytosol)

31. fatty-acid--CoA ligase (Iso-C16:0), EC 6.2.1.3
   ATP + CoA + fa6 → PPi + AMP + Iso-C16:0 CoA  (cytosol)

32. fatty-acid--CoA ligase (Iso-C17:0), EC 6.2.1.3
   ATP + CoA + fa11 → PPi + AMP + Iso-C17:0 CoA  (cytosol)

33. acyl coa transferase (c18:1(c9)), EC 6.2.1.3
   ATP + CoA + Oleate → PPi + H+ + AMP + cis-octadec-9-enoyl-coa  (cytosol)